Glutathione metabolism in Acinetobacter calcoaceticus ANC 3811
Subsystem of AGORA2 Acinetobacter calcoaceticus ANC 3811, a genome-scale metabolic model of Acinetobacter calcoaceticus ANC 3811, version 2.01. It holds 12 reactions and 19 genes.

- L-3-Cyanoalanine + L-glutamate + proton <-> gamma-Glutamyl-beta-cyanoalanine + Water in the cytosol. (5-Glutamyl)-peptide:amino-acid 5-glutamyltransferase (EC 2.3.2.2), encoded by F935_RS11065.
- L-3-Cyanoalanine + L-glutamate + 2 proton -> gamma-Glutamyl-3-aminopropiononitrile + Carbon dioxide + Water in the cytosol. (5-Glutamyl)-peptide:amino-acid 5-glutamyltransferase (EC 2.3.2.2), encoded by F935_RS11065.
- L-gamma-Glutamyl-L-amino acid <-> 5-oxoprolinate + L-2-Amino acid in the cytosol. (5-L-Glutamyl)-L-amino-acid 5-glutamyltransferase (cyclizing), encoded by WP_016139048.1.
- L-cysteinylglycine + Water -> L-cysteine + Glycine in the cytosol. Alanyl Aminopeptidase (Cys-Gly) (EC 3.4.11.1, 3.4.11.2, 3.4.11.23, 3.4.13.-, 3.4.13.18), encoded by (WP_016137515.1 or WP_016137914.1 or F935_RS05060 or F935_RS02830) or F935_RS14175 or F935_RS04225 or F935_RS03105.
- ATP + L-cysteine + L-glutamate -> ADP + gamma-L-Glutamyl-L-cysteine + proton + hydrogenphosphate in the cytosol. Gamma-Glutamylcysteine Synthetase (EC 6.3.2.2), encoded by F935_RS15975 or WP_016139829.1.
- ATP + gamma-L-Glutamyl-L-cysteine + Glycine -> ADP + Reduced glutathione + proton + hydrogenphosphate in the cytosol. Glutathione Synthetase (EC 6.3.2.3), encoded by F935_RS16115.
- 15(S)-HPETE(1-) + 2 Reduced glutathione <-> Oxidized glutathione + Water + (15S)-15-Hydroxy-5,8,11-cis-13-trans-eicosatetraenoate in the cytosol. Glutathione: 15-HPETE oxidoreductase, encoded by DY143_RS05870 [WP_003651303.1] or F935_RS07985 or F935_RS14475 or WP_016139570.1.
- 2 Reduced glutathione + Hydrogen peroxide -> Oxidized glutathione + 2 Water in the cytosol. Glutathione Peroxidase (EC 1.11.1.9), encoded by (WP_016139570.1 or DY143_RS05870 [WP_003651303.1] or F935_RS07985 or F935_RS14475) or (WP_016139570.1 or F935_RS14475 or DY143_RS05870 [WP_003651303.1] or F935_RS07985).
- (gamma-Glutamylcysteine)n-glycine + Reduced glutathione <-> [Glu(-Cys)]n+1-Gly + Glycine in the cytosol. Glutathione:poly(4-glutamyl-cysteinyl)glycine 4-glutamylcysteinyltransferase, encoded by WP_035366521.1.
- gamma-L-Glutamyl-L-cysteine -> 5-oxoprolinate + L-cysteine in the cytosol. (5-L-Glutamyl)-L-Amino-Acid 5-Glutamyltransferase (Cyclizing) (EC 2.3.2.4), encoded by WP_016139048.1.
- L-cysteinylglycine + L-glutamate -> Reduced glutathione + Water in the cytosol. Gamma-glutamyltransferase (EC 2.3.2.2), encoded by F935_RS11065.
- N1,N8-Bis(glutathionyl)spermidine + Hydroperoxide <-> Water + ROH + Trypanothione disulfide in the cytosol. trypanothione:hydroperoxide oxidoreductase, encoded by WP_016138759.1 or WP_016137356.1.